A KEGG organism pathway
Organism: Citrobacter sp. Y3 (Prokaryotes > Bacteria > Enterobacteria > Citrobacter)
Genes are placed on KEGG's reference pathway by orthology. The organism may not use every step.
Only part of this genome's gene assignments is listed here.

Genes:
- HAP28_15565: FliC/FljB family flagellin [K02406]
- HAP28_07425: fimbrial protein [K07345]
- HAP28_12465: type 1 fimbrial protein [K07345]
- HAP28_12480: hypothetical protein [K07345]
- HAP28_15285: type 1 fimbrial protein [K07345]
- HAP28_20645: type 1 fimbrial protein [K07345]
- HAP28_20705: type 1 fimbrial protein [K07345]
- HAP28_20720: fimbrial protein [K07345]
- HAP28_20740: fimbrial protein [K07345]
- HAP28_20825: fimbrial protein [K07345]
- HAP28_20840: type 1 fimbrial protein [K07345]
- HAP28_22205: type 1 fimbrial protein [K07345]
- HAP28_22220: fimbrial protein [K07345]
- HAP28_22600: type 1 fimbrial protein [K07345]

This pathway is Shigellosis - Citrobacter sp. Y3.
KEGG pathway ciy05131
Class: Human Diseases > Infectious disease: bacterial

Shigellosis, or bacillary dysentery, is an intestinal infection caused by Shigella, a genus of enterobacteria. Shigella are potential food-borne pathogens that are capable of colonizing the intestinal epithelium by exploiting epithelial-cell functions and circumventing the host innate immune response. During basolateral entry into the host-cell cytoplasm, Shigella deliver a subset of effectors into the host cells through the type III secretion system. The effectors induce membrane ruffling through the stimulation of the Rac1-WAVE-Arp2/3 pathway, enabling bacterial entry into the epithelial cells. During multiplication within the cells, Shigella secrete another subset of effectors. VirG induces actin polymerization at one pole of the bacteria, allowing the bacteria to spread intracellularly and to infect adjacent cells. OspF, OspG and IpaH(9.8) downregulate the production of proinflammatory cytokines such as IL-8, helping bacteria circumvent the innate immune response.
